Lysine biosynthesis in Methanosarcina barkeri MS
Subsystem of Methanosarcina barkeri MS_GCF_000970025.1.seed (wupeng1998/PEAR), a genome-scale metabolic model of Methanosarcina barkeri MS. It holds 19 reactions and 9 genes.
The model file names no subsystems; reactions are grouped by the subsystem or pathway that their identifiers have in BiGG, VMH, KEGG or MetaCyc, so a group may be only a fragment of its pathway.

1. (1R,2S)-1-hydroxybutane-1,2,4-tricarboxylate:NAD+ oxidoreductase (decarboxylating) (rxn01419_c0), EC 1.1.1.286, 1.1.1.87
   NAD + Homoisocitrate => NADH + CO2 + 2-Oxoadipate  (cytosol)
   Genes: MSBRM_RS14315 [WP_048156127.1]

2. L-2-Aminoadipate:2-oxoglutarate aminotransferase (rxn01423_c0), EC 2.6.1.39
   L-Glutamate + 2-Oxoadipate => L-2-Aminoadipate + 2-Oxoglutarate  (cytosol)

3. LL-2,6-diaminoheptanedioate:2-oxoglutarate aminotransferase (rxn07441_c0), EC 2.6.1.83
   2-Oxoglutarate + LL-2,6-Diaminopimelate => H2O + L-Glutamate + H+ + tetrahydrodipicolinate  (cytosol)
   Genes: MSBRM_RS06910 [WP_048118535.1]

4. LysW-gamma-L-lysine:2-oxoglutarate 6-aminotransferase (rxn16620_c0), EC 2.6.1.-, 2.6.1.ah
   L-Glutamate + C-terminal-L-glutamyl-gamma-L-alpha-aminoadipate semialdehyde(2-) => 2-Oxoglutarate + C-terminal-gamma-L-glutamyl-L-lysine group  (cytosol)

5. acetyl-CoA:2-oxoglutarate C-acetyltransferase (thioester-hydrolysing, carboxymethyl forming) (rxn00202_c0), EC 2.3.3.14, 4.1.3.21
   H2O + Acetyl-CoA + 2-Oxoglutarate => CoA + H+ + Homocitrate  (cytosol)
   Genes: MSBRM_RS07235 [WP_203397932.1]

6. 2-Hydroxybutane-1,2,4-tricarboxylate hydro-lyase (rxn02466_c0), EC 4.2.1.114
   Homocitrate <=> H2O + cis-Homoaconitate  (cytosol)
   Genes: hacA [WP_238985672.1] or hacB [WP_048121331.1] or MSBRM_RS07230 [WP_048118398.1]

7. Homoisocitrate hydro-lyase (rxn03034_c0), EC 4.2.1.114, 4.2.1.36
   Homoisocitrate <=> H2O + cis-Homoaconitate  (cytosol)
   Genes: hacA [WP_238985672.1] or hacB [WP_048121331.1] or MSBRM_RS07230 [WP_048118398.1]

8. LysW-gamma-L-lysine carboxypeptidase (rxn16621_c0), EC 3.5.1.ai
   C-terminal-gamma-L-glutamyl-L-lysine group + H2O => C-terminal L-glutamo group(2-) + L-Lysine  (cytosol)

9. LysW:L-2-aminoadipate ligase (ADP-forming) (rxn16617_c0), EC 6.3.2.-, 6.3.2.43
   ATP + L-2-Aminoadipate + C-terminal L-glutamo group(2-) => ADP + Phosphate + H+ + C-terminal-L-glutamyl-gamma-L-alpha-aminoadipate(3-)  (cytosol)

10. ATP:LysW-gamma-L-alpha-aminoadipate 6-phosphotransferase (rxn16618_c0), EC 2.7.2.-, 2.7.2.a
   C-terminal-L-glutamyl-gamma-L-alpha-aminoadipate(3-) + ATP => C-terminal-L-glutamyl-gamma-L-alpha-aminoadipate 6-phosphate(4-) + ADP  (cytosol)

11. LysW-gamma-L-alpha-aminoadipate 6-semialdehyde:NADP+ 6-oxidoreductase (phosphorylating) (rxn16619_c0), EC 1.2.1.-, 1.2.1.ag
   NADPH + H+ + C-terminal-L-glutamyl-gamma-L-alpha-aminoadipate 6-phosphate(4-) => C-terminal-L-glutamyl-gamma-L-alpha-aminoadipate semialdehyde(2-) + NADP + Phosphate  (cytosol)

12. 2,3,4,5-Tetrahydrodipicolinate:NADP+ oxidoreductase (rxn02929_c0), EC 1.3.1.26
   NADP + tetrahydrodipicolinate <=> NADPH + H+ + Dihydrodipicolinate  (cytosol)
   Genes: dapB [WP_048156565.1]

13. 2,3,4,5-tetrahydrodipicolinate:NADP+ 4-oxidoreductase (rxn39452_c0)
   H2O + NADP + tetrahydrodipicolinate <=> NADPH + H+ + (2S,4S)-4-Hydroxy-2,3,4,5-tetrahydrodipicolinate  (cytosol)
   Genes: dapB [WP_048156565.1]

14. L-aspartate-4-semialdehyde hydro-lyase [adding pyruvate and cyclizing; (2S,4S)-4-hydroxy-2,3,4,5-tetrahydrodipicolinate-forming] (rxn40037_c0), EC 4.3.3.7
   Pyruvate + L-Aspartate4-semialdehyde <=> H2O + H+ + (2S,4S)-4-Hydroxy-2,3,4,5-tetrahydrodipicolinate  (cytosol)
   Genes: dapA [WP_048156568.1]

15. 2,3,4,5-tetrahydrodipicolinate:NAD+ 4-oxidoreductase (rxn39451_c0), EC 1.17.1.8
   H2O + NAD + tetrahydrodipicolinate <=> NADH + H+ + (2S,4S)-4-Hydroxy-2,3,4,5-tetrahydrodipicolinate  (cytosol)
   Genes: dapB [WP_048156565.1]

16. meso-2,6-diaminoheptanedioate carboxy-lyase (L-lysine-forming) (rxn00313_c0), EC 4.1.1.20
   H+ + meso-2,6-Diaminopimelate => CO2 + L-Lysine  (cytosol)
   Genes: lysA [WP_048121670.1]

17. rxn03012 (rxn03012_c0), EC 3.5.99.-
   L-2-Amino-6-oxopimelate => H2O + H+ + tetrahydrodipicolinate  (cytosol)

18. UDP-N-acetylmuramoyl-L-alanyl-D-glutamate:(L)-meso-2,6-diaminoheptanedioate gamma-ligase (ADP-forming) (rxn02011_c0), EC 6.3.2.13
   UDP-N-acetylmuramoyl-L-alanyl-D-glutamate + ATP + meso-2,6-Diaminopimelate => UDP-N-acetylmuramoyl-L-alanyl-D-gamma-glutamyl-meso-2-6-diaminopimelate + ADP + Phosphate + H+  (cytosol)

19. UDP-N-acetylmuramoyl-L-alanyl-D-glutamyl-meso-2,6-diaminoheptanedioate:D-alanyl-D-alanine ligase(ADP-forming) (rxn03164_c0), EC 6.3.2.10, 6.3.2.15
   ATP + Ala-Ala + UDP-N-acetylmuramoyl-L-alanyl-D-gamma-glutamyl-meso-2-6-diaminopimelate => ADP + Phosphate + H+ + UDP-N-acetylmuramoyl-L-alanyl-D-glutamyl-6-carboxy-L-lysyl-D-alanyl- D-alanine  (cytosol)

Genes: MSBRM_RS14315, hacA, hacB, MSBRM_RS07230, lysA, MSBRM_RS06910, dapB, MSBRM_RS07235, dapA